Thiamine metabolism in Streptococcus agalactiae GB00975
Subsystem of AGORA2 Streptococcus agalactiae GB00975, a genome-scale metabolic model of Streptococcus agalactiae GB00975, version 2.01. It holds 10 reactions and 17 genes.

1. tRNA uracil 4-sulfurtransferase
   Adenylyl-[ThiS protein] + S-sulfanylcysteine-[IscS protein] + NADPH <=> AMP + HS-[IscS protein] + NADP+ + Thiocarboxy-[ThiS protein]  (cytosol)
   Genes: 1154965.3.1638_21.peg

2. thiazole phosphate synthesis
   ATP + L-cysteine + 1-deoxy-D-xylulose 5-phosphate + L-tyrosine => 4-Hydroxy-benzyl alcohol + 4-Methyl-5-(2-phosphoethyl)-thiazole + L-alanine + AMP + CO2 + H2O + H+ + Diphosphate  (cytosol)
   Genes: unknown genes and (SAG0374_RS117290 or WP_000863499.1 or WP_000173345.1 or WP_000639606.1) and unknown genes
   MetaNetX MNXR69971

3. thiamine-phosphate diphosphorylase, EC 2.5.1.3
   2-Methyl-4-amino-5-hydroxymethylpyrimidine diphosphate + 4-Methyl-5-(2-phosphoethyl)-thiazole + H+ => Diphosphate + Thiamin monophosphate  (cytosol)
   Genes: SAG0374_RS117100
   MetaNetX MNXR55960

4. thiamine-phosphate kinase, EC 2.7.4.16
   ATP + Thiamin monophosphate => ADP + Thiamine diphosphate  (cytosol)
   Genes: WP_000241520.1 or SAG0374_RS121225

5. Thiamine-phosphate diphosphorylase
   2-Methyl-4-amino-5-hydroxymethylpyrimidine diphosphate + 4-Methyl-5-[2-(phosphonooxy)ethyl]-1,3-thiazole-2-carboxylate + 2 H+ <=> CO2 + Diphosphate + Thiamin monophosphate  (cytosol)
   Genes: 1154965.3.983_5.peg

6. Thiamin Pyrophosphokinase (Ec 2.7.6.2)
   ATP + Thiamin => AMP + H+ + Thiamine diphosphate  (cytosol)
   Genes: SAG0374_RS117500
   KEGG R00619; MetaNetX MNXR104886

7. thiaminase, EC 3.5.99.2
   H2O + Thiamin => 4-Amino-5-hydroxymethyl-2-methylpyrimidine + 4-Methyl-5-(2-hydroxyethyl)-thiazole + H+  (cytosol)
   Genes: SAG0374_RS0111285 or (WP_001263959.1 or SAG0374_RS120555)
   MetaNetX MNXR5106

8. hydroxymethylpyrimidine kinase (ATP), EC 2.7.1.49
   4-Amino-5-hydroxymethyl-2-methylpyrimidine + ATP => 4-Amino-2-methyl-5-phosphomethylpyrimidine + ADP + H+  (cytosol)
   Genes: SAG0374_RS117110
   MetaNetX MNXR2985

9. phosphomethylpyrimidine kinase, EC 2.7.4.7
   4-Amino-2-methyl-5-phosphomethylpyrimidine + ATP => 2-Methyl-4-amino-5-hydroxymethylpyrimidine diphosphate + ADP  (cytosol)
   Genes: 1154965.3.981_18.peg
   MetaNetX MNXR69768

10. hydroxyethylthiazole kinase, EC 2.7.1.50
   4-Methyl-5-(2-hydroxyethyl)-thiazole + ATP => 4-Methyl-5-(2-phosphoethyl)-thiazole + ADP + H+  (cytosol)
   Genes: WP_000280429.1 or SAG0374_RS117105
   MetaNetX MNXR2946

Genes: WP_000280429.1, SAG0374_RS117105, SAG0374_RS117110, 1154965.3.981_18.peg, 1154965.3.1638_21.peg, SAG0374_RS117290, WP_000863499.1, WP_000173345.1, WP_000639606.1, SAG0374_RS117500, SAG0374_RS0111285, WP_001263959.1, SAG0374_RS120555, WP_000241520.1, SAG0374_RS121225, SAG0374_RS117100, 1154965.3.983_5.peg